Pathway: Microbial metabolism in diverse environments - Mycolicibacterium fortuitum (part 3 of 3)
KEGG pathway mft01120
Organism: Mycolicibacterium fortuitum (Prokaryotes > Bacteria > Actinomycetota > Mycolicibacterium)
Genes are placed on KEGG's reference pathway by orthology. The organism may not use every step.

## Further reactions
* 3-[(3aS,4S,7aS)-7a-Methyl-1,5-dioxo-octahydro-1H-inden-4-yl]propanoate <=> 3-[(3aS,4S,7aS)-7a-Methyl-1,5-dioxo-octahydro-1H-inden-4-yl]propanoyl-CoA. ATP + 3-[(3aS,4S,7aS)-7a-Methyl-1,5-dioxo-octahydro-1H-inden-4-yl]propanoate + CoA <=> AMP + Diphosphate + 3-[(3aS,4S,7aS)-7a-Methyl-1,5-dioxo-octahydro-1H-inden-4-yl]propanoyl-CoA (R10769, EC 6.2.1.41). Catalysed by HIP---CoA ligase: XA26_41550, XA26_53340.
* 3-[(3aS,4S,7aS)-7a-Methyl-1,5-dioxo-octahydro-1H-inden-4-yl]propanoyl-CoA <=> 3-[(3aS,4S,5R,7aS)-5-Hydroxy-7a-methyl-1-oxooctahydro-1H-inden-4-yl]propanoyl-CoA (R13475, EC 1.1.-.-). Catalysed by hydroxylacyl dehydrogenase: XA26_53320.
* Cyclohexanone <=> epsilon-Caprolactone. Cyclohexanone + Oxygen + NADPH + H+ <=> epsilon-Caprolactone + NADP+ + H2O (R02231, EC 1.14.13.22). Catalysed by cyclohexanone monooxygenase: XA26_12580, XA26_24790.
* 4-Hydroxyphenylacetate <=> 3,4-Dihydroxyphenylacetate. 4-Hydroxyphenylacetate + Oxygen + NADH + H+ <=> 3,4-Dihydroxyphenylacetate + NAD+ + H2O (R02698, EC 1.14.14.9). Catalysed by 4-hydroxyphenylacetate 3-monooxygenase: XA26_16640.
* N-Succinyl-LL-2,6-diaminoheptanedioate <=> LL-2,6-Diaminoheptanedioate. N-Succinyl-LL-2,6-diaminoheptanedioate + H2O <=> Succinate + LL-2,6-Diaminoheptanedioate (R02734, EC 3.5.1.18). Catalysed by succinyl-diaminopimelate desuccinylase: XA26_45140, XA26_56580.
* LL-2,6-Diaminoheptanedioate <=> meso-2,6-Diaminoheptanedioate (R02735, EC 5.1.1.7). Catalysed by diaminopimelate epimerase: XA26_26300.
* meso-2,6-Diaminoheptanedioate <=> L-Lysine. meso-2,6-Diaminoheptanedioate <=> L-Lysine + CO2 (R00451, EC 4.1.1.20). Catalysed by diaminopimelate decarboxylase: XA26_43640, XA26_48390.
* L-Fuculose 1-phosphate <=> (S)-Lactaldehyde + Glycerone phosphate. L-Fuculose 1-phosphate <=> Glycerone phosphate + (S)-Lactaldehyde (R02262, EC 4.1.2.17). Catalysed by L-fuculose-phosphate aldolase: XA26_19570.
* D-Fructose <=> D-Fructose 1-phosphate. Protein N(pi)-phospho-L-histidine + D-Fructose <=> Protein histidine + D-Fructose 1-phosphate (R03232, EC 2.7.1.202). Catalysed by fructose PTS system EIIBC or EIIC component: XA26_00680.
* 2-Hydroxycyclohexan-1-one <=> 1-Oxa-2-oxo-3-hydroxycycloheptane. NADPH + 2-Hydroxycyclohexan-1-one + H+ + Oxygen <=> NADP+ + 1-Oxa-2-oxo-3-hydroxycycloheptane + H2O (R06622, EC 1.14.13.22). Catalysed by cyclohexanone monooxygenase: XA26_12580, XA26_24790.
* 2-Carboxy-2,5-dihydro-5-oxofuran-2-acetate <=> 2-Oxo-2,3-dihydrofuran-5-acetate. 2-Carboxy-2,5-dihydro-5-oxofuran-2-acetate <=> 2-Oxo-2,3-dihydrofuran-5-acetate + CO2 (R03470, EC 4.1.1.44). Catalysed by 4-carboxymuconolactone decarboxylase: XA26_09910, XA26_27710, XA26_31750, XA26_42300, XA26_53480, XA26_54850, XA26_59110.
* 3-Hydroxy-3-(4-methylpent-3-en-1-yl)glutaryl-CoA <=> 7-Methyl-3-oxo-6-octenoyl-CoA. 3-Hydroxy-3-(4-methylpent-3-en-1-yl)glutaryl-CoA <=> 7-Methyl-3-oxo-6-octenoyl-CoA + Acetate (R08090, EC 4.1.3.4). Catalysed by hydroxymethylglutaryl-CoA lyase: XA26_20700.
* 7-Methyl-3-oxo-6-octenoyl-CoA <=> 5-Methylhex-4-enoyl-CoA + Acetyl-CoA. 7-Methyl-3-oxo-6-octenoyl-CoA + CoA <=> 5-Methylhex-4-enoyl-CoA + Acetyl-CoA (R08091, EC 2.3.1.16). Catalysed by acetyl-CoA acyltransferase: XA26_42630, XA26_53060, XA26_53250, XA26_20050, XA26_25520, XA26_28200, XA26_42250, XA26_46290, XA26_47280.
* (2E)-5-Methylhexa-2,4-dienoyl-CoA <=> 3-Hydroxy-5-methylhex-4-enoyl-CoA. (2E)-5-Methylhexa-2,4-dienoyl-CoA + H2O <=> 3-Hydroxy-5-methylhex-4-enoyl-CoA (R08093, EC 4.2.1.17). Catalysed by enoyl-CoA hydratase: XA26_23030, XA26_29470, XA26_41150, XA26_47150; 3-hydroxyacyl-CoA dehydrogenase / enoyl-CoA hydratase / 3-hydroxybutyryl-CoA epimerase: XA26_11260.
* 3-Hydroxy-5-methylhex-4-enoyl-CoA <=> 5-Methyl-3-oxo-4-hexenoyl-CoA. 3-Hydroxy-5-methylhex-4-enoyl-CoA + NAD+ <=> 5-Methyl-3-oxo-4-hexenoyl-CoA + NADH + H+ (R08094, EC 1.1.1.35). Catalysed by 3-hydroxyacyl-CoA dehydrogenase: XA26_01080; 3-hydroxyacyl-CoA dehydrogenase / enoyl-CoA hydratase / 3-hydroxybutyryl-CoA epimerase: XA26_11260.
* 5-Methyl-3-oxo-4-hexenoyl-CoA <=> 3-Methylcrotonyl-CoA. 5-Methyl-3-oxo-4-hexenoyl-CoA + CoA <=> 3-Methylcrotonyl-CoA + Acetyl-CoA (R08095, EC 2.3.1.16). Catalysed by acetyl-CoA acyltransferase: XA26_42630, XA26_53060, XA26_53250, XA26_20050, XA26_25520, XA26_28200, XA26_42250, XA26_46290, XA26_47280.
* O-Phospho-L-serine <=> 3-Phosphonooxypyruvate. O-Phospho-L-serine + 2-Oxoglutarate <=> 3-Phosphonooxypyruvate + L-Glutamate (R04173, EC 2.6.1.52). Catalysed by phosphoserine aminotransferase: XA26_11700.
* 2,3,4,5-Tetrahydrodipicolinate <=> (2S,4S)-4-Hydroxy-2,3,4,5-tetrahydrodipicolinate. 2,3,4,5-Tetrahydrodipicolinate + NAD+ + H2O <=> (2S,4S)-4-Hydroxy-2,3,4,5-tetrahydrodipicolinate + NADH + H+ (R04198, EC 1.17.1.8). Catalysed by 4-hydroxy-tetrahydrodipicolinate reductase: XA26_06900, XA26_25770.
* 2,3,4,5-Tetrahydrodipicolinate <=> (2S,4S)-4-Hydroxy-2,3,4,5-tetrahydrodipicolinate. 2,3,4,5-Tetrahydrodipicolinate + NADP+ + H2O <=> (2S,4S)-4-Hydroxy-2,3,4,5-tetrahydrodipicolinate + NADPH + H+ (R04199, EC 1.17.1.8). Catalysed by 4-hydroxy-tetrahydrodipicolinate reductase: XA26_06900, XA26_25770.
* Protoanemonin <=> cis-Acetylacrylate. Protoanemonin + H2O <=> cis-Acetylacrylate (R05510, EC 3.1.1.45). Catalysed by carboxymethylenebutenolidase: XA26_24250.
* 2,3,4,5-Tetrahydrodipicolinate <=> N-Succinyl-2-L-amino-6-oxoheptanedioate. Succinyl-CoA + 2,3,4,5-Tetrahydrodipicolinate + H2O <=> CoA + N-Succinyl-2-L-amino-6-oxoheptanedioate (R04365, EC 2.3.1.117). Catalysed by 2,3,4,5-tetrahydropyridine-2,6-dicarboxylate N-succinyltransferase: XA26_45150.
* N-Succinyl-LL-2,6-diaminoheptanedioate <=> N-Succinyl-2-L-amino-6-oxoheptanedioate. N-Succinyl-LL-2,6-diaminoheptanedioate + 2-Oxoglutarate <=> N-Succinyl-2-L-amino-6-oxoheptanedioate + L-Glutamate (R04475, EC 2.6.1.17). Catalysed by acetylornithine/N-succinyldiaminopimelate aminotransferase: XA26_35060; N-succinyldiaminopimelate aminotransferase: XA26_11220.
* cis-4-Carboxymethylenebut-2-en-4-olide <=> 2-Maleylacetate. cis-4-Carboxymethylenebut-2-en-4-olide + H2O <=> 2-Maleylacetate (R03893, EC 3.1.1.45). Catalysed by carboxymethylenebutenolidase: XA26_24250.
* 1,2-Dichloroethane <=> 2-Chloroethanol. 1,2-Dichloroethane + H2O <=> 2-Chloroethanol + Hydrochloric acid (R05284, EC 3.8.1.5). Catalysed by haloalkane dehalogenase: XA26_57010.
* Chloroacetaldehyde <=> Chloroacetic acid. Chloroacetaldehyde + NAD+ + H2O <=> Chloroacetic acid + NADH + H+ (R05286, EC 1.2.1.3). Catalysed by aldehyde dehydrogenase (NAD+): XA26_02710, XA26_02880, XA26_07870, XA26_09880, XA26_20030, XA26_22250, XA26_24640, XA26_28610, XA26_41770, XA26_41870.
* Chloroacetic acid <=> Glycolate. Chloroacetic acid + H2O <=> Glycolate + Hydrochloric acid (R05287, EC 3.8.1.2). Catalysed by 2-haloacid dehalogenase: XA26_00820.
* trans-1,3-Dichloropropene <=> trans-3-Chloro-2-propene-1-ol. trans-1,3-Dichloropropene + H2O <=> trans-3-Chloro-2-propene-1-ol + Hydrochloric acid (R05367, EC 3.8.1.5). Catalysed by haloalkane dehalogenase: XA26_57010.
* trans-3-Chloro-2-propene-1-ol <=> trans-3-Chloroallyl aldehyde. trans-3-Chloro-2-propene-1-ol + NAD+ <=> trans-3-Chloroallyl aldehyde + NADH + H+ (R05233, EC 1.1.1.1). Catalysed by S-(hydroxymethyl)glutathione dehydrogenase / alcohol dehydrogenase: XA26_01600, XA26_09810; acetaldehyde dehydrogenase / alcohol dehydrogenase: XA26_02520; alcohol dehydrogenase, propanol-preferring: XA26_04170, XA26_20460, XA26_33660, XA26_38970.
* trans-3-Chloroallyl aldehyde <=> trans-3-Chloroacrylic acid. trans-3-Chloroallyl aldehyde + H2O <=> trans-3-Chloroacrylic acid + 2 H+ (R05237, EC 1.2.1.3). Catalysed by aldehyde dehydrogenase (NAD+): XA26_02710, XA26_02880, XA26_07870, XA26_09880, XA26_20030, XA26_22250, XA26_24640, XA26_28610, XA26_41770, XA26_41870.
* cis-1,3-Dichloropropene <=> cis-3-Chloro-2-propene-1-ol. cis-1,3-Dichloropropene + H2O <=> cis-3-Chloro-2-propene-1-ol + Hydrochloric acid (R05368, EC 3.8.1.5). Catalysed by haloalkane dehalogenase: XA26_57010.
* cis-3-Chloro-2-propene-1-ol <=> cis-3-Chloroallyl aldehyde. cis-3-Chloro-2-propene-1-ol + NAD+ <=> cis-3-Chloroallyl aldehyde + NADH + H+ (R05234, EC 1.1.1.1). Catalysed by S-(hydroxymethyl)glutathione dehydrogenase / alcohol dehydrogenase: XA26_01600, XA26_09810; acetaldehyde dehydrogenase / alcohol dehydrogenase: XA26_02520; alcohol dehydrogenase, propanol-preferring: XA26_04170, XA26_20460, XA26_33660, XA26_38970.
* cis-3-Chloroallyl aldehyde <=> cis-3-Chloroacrylic acid. cis-3-Chloroallyl aldehyde + H2O <=> cis-3-Chloroacrylic acid + 2 H+ (R05238, EC 1.2.1.3). Catalysed by aldehyde dehydrogenase (NAD+): XA26_02710, XA26_02880, XA26_07870, XA26_09880, XA26_20030, XA26_22250, XA26_24640, XA26_28610, XA26_41770, XA26_41870.
* 1,3,4,6-Tetrachloro-1,4-cyclohexadiene <=> 2,4,5-Trichloro-2,5-cyclohexadiene-1-ol. 1,3,4,6-Tetrachloro-1,4-cyclohexadiene + H2O <=> 2,4,5-Trichloro-2,5-cyclohexadiene-1-ol + Hydrochloric acid (R05369, EC 3.8.1.5). Catalysed by haloalkane dehalogenase: XA26_57010.
* 2,4,5-Trichloro-2,5-cyclohexadiene-1-ol <=> 2,5-Dichloro-2,5-cyclohexadiene-1,4-diol. 2,4,5-Trichloro-2,5-cyclohexadiene-1-ol + H2O <=> 2,5-Dichloro-2,5-cyclohexadiene-1,4-diol + Hydrochloric acid (R05370, EC 3.8.1.5). Catalysed by haloalkane dehalogenase: XA26_57010.
* Benzoylacetyl-CoA <=> Benzoyl-CoA. Benzoylacetyl-CoA + CoA <=> Benzoyl-CoA + Acetyl-CoA (R05506, EC 2.3.1.16). Catalysed by acetyl-CoA acyltransferase: XA26_42630, XA26_53060, XA26_53250, XA26_20050, XA26_25520, XA26_28200, XA26_42250, XA26_46290, XA26_47280.
* 3-(2,3-Dihydroxyphenyl)propanoate <=> 2-Hydroxy-6-oxonona-2,4-diene-1,9-dioate. 3-(2,3-Dihydroxyphenyl)propanoate + Oxygen <=> 2-Hydroxy-6-oxonona-2,4-diene-1,9-dioate (R04376, EC 1.13.11.16). Catalysed by 2,3-dihydroxyphenylpropionate 1,2-dioxygenase: XA26_42570.
* 3-(3-Hydroxyphenyl)propanoic acid <=> 3-(2,3-Dihydroxyphenyl)propanoate. 3-(3-Hydroxyphenyl)propanoic acid + Oxygen + NADH + H+ <=> 3-(2,3-Dihydroxyphenyl)propanoate + H2O + NAD+ (R06786, EC 1.14.13.127). Catalysed by 3-(3-hydroxy-phenyl)propionate hydroxylase: XA26_21670, XA26_42580, XA26_59360.
* Phenylpropanoate <=> cis-3-(Carboxy-ethyl)-3,5-cyclo-hexadiene-1,2-diol. Phenylpropanoate + Oxygen + NADH + H+ <=> cis-3-(Carboxy-ethyl)-3,5-cyclo-hexadiene-1,2-diol + NAD+ (R06782, EC 1.14.12.19). Catalysed by 3-phenylpropionate/trans-cinnamate dioxygenase ferredoxin reductase component: XA26_16840, XA26_33580; 3-phenylpropionate/trans-cinnamate dioxygenase subunit alpha: XA26_16860; 3-phenylpropionate/trans-cinnamate dioxygenase ferredoxin component: XA26_16850.
* cis-2-Chloro-4-carboxymethylenebut-2-en-1,4-olide <=> 2-Chloromaleylacetate. cis-2-Chloro-4-carboxymethylenebut-2-en-1,4-olide + H2O <=> 2-Chloromaleylacetate (R05511, EC 3.1.1.45). Catalysed by carboxymethylenebutenolidase: XA26_24250.
* trans-4-Carboxymethylenebut-2-en-4-olide <=> 2-Maleylacetate. trans-4-Carboxymethylenebut-2-en-4-olide + H2O <=> 2-Maleylacetate (R06838, EC 3.1.1.45). Catalysed by carboxymethylenebutenolidase: XA26_24250.
* Urea-1-carboxylate <=> CO2. Urea-1-carboxylate + H2O <=> 2 CO2 + 2 Ammonia (R00005, EC 3.5.1.54). Catalysed by allophanate hydrolase: XA26_21600.
* Biuret <=> Urea-1-carboxylate. Biuret + H2O <=> Urea-1-carboxylate + Ammonia (R05563, EC 3.5.1.84). Catalysed by biuret amidohydrolase: XA26_56330.
* (R)-Limonene <=> Limonene-1,2-epoxide. (R)-Limonene + NADH + Oxygen + H+ <=> Limonene-1,2-epoxide + NAD+ + H2O (R06398, EC 1.14.13.107). Catalysed by limonene 1,2-monooxygenase: XA26_26540, XA26_54530.
* Limonene-1,2-epoxide <=> Limonene-1,2-diol. Limonene-1,2-epoxide + H2O <=> Limonene-1,2-diol (R05784, EC 3.3.2.8). Catalysed by limonene-1,2-epoxide hydrolase: XA26_26140.
* 2,5-Dichloro-carboxymethylenebut-2-en-4-olide <=> 2,5-Dichloro-4-oxohex-2-enedioate. 2,5-Dichloro-carboxymethylenebut-2-en-4-olide + H2O <=> 2,5-Dichloro-4-oxohex-2-enedioate (R06835, EC 3.1.1.45). Catalysed by carboxymethylenebutenolidase: XA26_24250.
* 4'-Hydroxyacetophenone <=> 4-Hydroxyphenyl acetate. 4'-Hydroxyacetophenone + NADPH + H+ + Oxygen <=> 4-Hydroxyphenyl acetate + NADP+ + H2O (R06892, EC 1.14.13.84). Catalysed by 4-hydroxyacetophenone monooxygenase: XA26_03850.
* 1-Hydroxymethylnaphthalene <=> 1-Naphthaldehyde. 1-Hydroxymethylnaphthalene + NAD+ <=> 1-Naphthaldehyde + NADH + H+ (R06917, EC 1.1.1.1). Catalysed by S-(hydroxymethyl)glutathione dehydrogenase / alcohol dehydrogenase: XA26_01600, XA26_09810; acetaldehyde dehydrogenase / alcohol dehydrogenase: XA26_02520; alcohol dehydrogenase, propanol-preferring: XA26_04170, XA26_20460, XA26_33660, XA26_38970.
* (2-Naphthyl)methanol <=> 2-Naphthaldehyde. (2-Naphthyl)methanol + NAD+ <=> 2-Naphthaldehyde + NADH + H+ (R06927, EC 1.1.1.1). Catalysed by S-(hydroxymethyl)glutathione dehydrogenase / alcohol dehydrogenase: XA26_01600, XA26_09810; acetaldehyde dehydrogenase / alcohol dehydrogenase: XA26_02520; alcohol dehydrogenase, propanol-preferring: XA26_04170, XA26_20460, XA26_33660, XA26_38970.
* 2-Phenylacetamide <=> Phenylacetic acid. 2-Phenylacetamide + H2O <=> Phenylacetic acid + Ammonia (R02540, EC 3.5.1.4). Catalysed by amidase: XA26_03890, XA26_15090, XA26_16960, XA26_24510, XA26_32850, XA26_39050.
* beta-1,2,3,4,5,6-Hexachlorocyclohexane <=> beta-2,3,4,5,6-Pentachlorocyclohexanol. beta-1,2,3,4,5,6-Hexachlorocyclohexane + H2O <=> beta-2,3,4,5,6-Pentachlorocyclohexanol + Hydrochloric acid (R07669, EC 3.8.1.5). Catalysed by haloalkane dehalogenase: XA26_57010.
* beta-2,3,4,5,6-Pentachlorocyclohexanol <=> beta-2,3,5,6-Tetrachloro-1,4-cyclohexanediol. beta-2,3,4,5,6-Pentachlorocyclohexanol + H2O <=> beta-2,3,5,6-Tetrachloro-1,4-cyclohexanediol + Hydrochloric acid (R07670, EC 3.8.1.5). Catalysed by haloalkane dehalogenase: XA26_57010.
* Thiobenzamide <=> Thiobenzamide S-oxide. Thiobenzamide + Oxygen + NADPH + H+ <=> Thiobenzamide S-oxide + NADP+ + H2O (R07836, EC 1.14.13.-). Catalysed by monooxygenase: XA26_20110, XA26_46060, XA26_58370.
* Thiobenzamide S-oxide <=> Thiobenzamide S,S-dioxide. Thiobenzamide S-oxide + NADPH + H+ + Oxygen <=> Thiobenzamide S,S-dioxide + NADP+ + H2O (R07837, EC 1.14.13.-). Catalysed by monooxygenase: XA26_20110, XA26_46060, XA26_58370.
* Benzamide <=> Benzoate. Benzamide + H2O <=> Benzoate + Ammonia (R05590, EC 3.5.1.4). Catalysed by amidase: XA26_03890, XA26_15090, XA26_16960, XA26_24510, XA26_32850, XA26_39050.
* Trinitrotoluene <=> 4-Hydroxylamino-2,6-dinitrotoluene. Trinitrotoluene + 2 NADPH + 2 H+ <=> 4-Hydroxylamino-2,6-dinitrotoluene + 2 NADP+ + H2O (R08014, EC 1.-.-.-). Catalysed by N-ethylmaleimide reductase: XA26_11230.
* 2,4-Diamino-6-nitrotoluene <=> 4-Acetamido-2-amino-6-nitrotoluene. 2,4-Diamino-6-nitrotoluene + Acetyl-CoA <=> 4-Acetamido-2-amino-6-nitrotoluene + CoA (R08036, EC 2.3.1.5). Catalysed by arylamine N-acetyltransferase: XA26_02810.
* Trinitrotoluene <=> 4-Hydroxylamino-2,6-dinitrotoluene. Trinitrotoluene + 2 NADH + 2 H+ <=> 4-Hydroxylamino-2,6-dinitrotoluene + 2 NAD+ + H2O (R08017, EC 1.-.-.-). Catalysed by N-ethylmaleimide reductase: XA26_11230.
* Trinitrotoluene <=> 2-Hydroxylamino-4,6-dinitrotoluene. Trinitrotoluene + 2 NADH + 2 H+ <=> 2-Hydroxylamino-4,6-dinitrotoluene + 2 NAD+ + H2O (R08042, EC 1.-.-.-). Catalysed by N-ethylmaleimide reductase: XA26_11230.
* Links (R)-(+)-Citronellal and Citronellate. (R)-(+)-Citronellal + NAD+ + H2O <=> Citronellate + NADH + H+ (R08087, EC 1.2.1.-). Catalysed by citronellol/citronellal dehydrogenase: XA26_19130, XA26_42650, XA26_42760.
* Links (S)-(-)-Citronellal and Citronellate. (S)-(-)-Citronellal + NAD+ + H2O <=> Citronellate + NADH + H+ (R08096, EC 1.2.1.-). Catalysed by citronellol/citronellal dehydrogenase: XA26_19130, XA26_42650, XA26_42760.
* 5-Fluoromuconolactone <=> 2-Maleylacetate. 5-Fluoromuconolactone + H2O <=> 2-Maleylacetate + Hydrofluoric acid (R08120, EC 3.1.1.45). Catalysed by carboxymethylenebutenolidase: XA26_24250.
* 4-Fluoromuconolactone <=> 2-Maleylacetate. 4-Fluoromuconolactone + H2O <=> 2-Maleylacetate + Hydrofluoric acid (R08121, EC 3.1.1.45). Catalysed by carboxymethylenebutenolidase: XA26_24250.
* 2,3,5-Trichlorodienelactone <=> 2,3,5-Trichloromaleylacetate. 2,3,5-Trichlorodienelactone + H2O <=> 2,3,5-Trichloromaleylacetate (R09136, EC 3.1.1.45). Catalysed by carboxymethylenebutenolidase: XA26_24250.
* 3-Chloro-2-methyldienelactone <=> 3-Chloro-2-methylmaleylacetate. 3-Chloro-2-methyldienelactone + H2O <=> 3-Chloro-2-methylmaleylacetate (R09220, EC 3.1.1.45). Catalysed by carboxymethylenebutenolidase: XA26_24250.
* 2-Chloro-5-methyl-cis-dienelactone <=> 2-Chloro-5-methylmaleylacetate. 2-Chloro-5-methyl-cis-dienelactone + H2O <=> 2-Chloro-5-methylmaleylacetate (R09222, EC 3.1.1.45). Catalysed by carboxymethylenebutenolidase: XA26_24250.
* (S)-Limonene <=> (4S)-Limonene-1,2-epoxide. (S)-Limonene + NADH + H+ + Oxygen <=> (4S)-Limonene-1,2-epoxide + NAD+ + H2O (R09385, EC 1.14.13.107). Catalysed by limonene 1,2-monooxygenase: XA26_26540, XA26_54530.
* (4S)-Limonene-1,2-epoxide <=> (1R,2R,4S)-Limonene-1,2-diol. (4S)-Limonene-1,2-epoxide + H2O <=> (1R,2R,4S)-Limonene-1,2-diol (R09387, EC 3.3.2.8). Catalysed by limonene-1,2-epoxide hydrolase: XA26_26140.
* (S)-Limonene <=> (4S)-Limonene-1,2-epoxide. (S)-Limonene + NADPH + Oxygen + H+ <=> (4S)-Limonene-1,2-epoxide + NADP+ + H2O (R09389, EC 1.14.13.107). Catalysed by limonene 1,2-monooxygenase: XA26_26540, XA26_54530.
* (R)-Limonene <=> Limonene-1,2-epoxide. (R)-Limonene + NADPH + Oxygen + H+ <=> Limonene-1,2-epoxide + NADP+ + H2O (R09393, EC 1.14.13.107). Catalysed by limonene 1,2-monooxygenase: XA26_26540, XA26_54530.
* (R)-Lactate <=> Methylglyoxal. (R)-Lactate <=> Methylglyoxal + H2O (R09796, EC 4.2.1.130). Catalysed by D-lactate dehydratase / protein deglycase: XA26_13060.
* Cholesterol <=> Cholest-4-en-3-one. Cholesterol + NAD+ <=> Cholest-4-en-3-one + NADH + H+ (R09920, EC 1.1.1.145, 5.3.3.1). Catalysed by 3beta-hydroxy-Delta5-steroid dehydrogenase / steroid Delta-isomerase: XA26_46570.
* 5alpha-Androstane-3,17-dione <=> Androstenedione. 5alpha-Androstane-3,17-dione + Acceptor <=> Androstenedione + Reduced acceptor (R01834, EC 1.3.99.5). Catalysed by 3-oxo-5alpha-steroid 4-dehydrogenase: XA26_04570.
* 5-Androstene-3,17-dione <=> Androstenedione (R09955, EC 5.3.3.1). Catalysed by steroid Delta-isomerase: XA26_08050, XA26_09190, XA26_09800, XA26_46970.
* Links beta-Citronellol and (R)-(+)-Citronellal. beta-Citronellol + NAD+ <=> (R)-(+)-Citronellal + NADH + H+ (R10125, EC 1.1.1.-). Catalysed by citronellol/citronellal dehydrogenase: XA26_19130, XA26_42650, XA26_42760.
* Links (-)-Citronellol and (S)-(-)-Citronellal. (-)-Citronellol + NAD+ <=> (S)-(-)-Citronellal + NADH + H+ (R10126, EC 1.1.1.-). Catalysed by citronellol/citronellal dehydrogenase: XA26_19130, XA26_42650, XA26_42760.
* Methanesulfonic acid <=> Sulfite. Methanesulfonic acid + Reduced FMN + Oxygen <=> FMN + Sulfite + H2O + Formaldehyde (R10206, EC 1.14.14.34, 1.14.14.5). Catalysed by FMN reductase: XA26_16900, XA26_42520; alkanesulfonate monooxygenase: XA26_25610.
* 2-Aminoethylphosphonate <=> Phosphonoacetaldehyde. 2-Aminoethylphosphonate + Oxygen + H2O <=> Phosphonoacetaldehyde + Ammonia + Hydrogen peroxide (R13389, EC 1.5.3.27). Catalysed by 2-(methylaminoethyl)phosphonate oxidase: XA26_57260.
* 3,24-Dioxocholest-4-en-26-oyl-CoA <=> 3-Oxochol-4-en-24-oyl-CoA. 3,24-Dioxocholest-4-en-26-oyl-CoA + CoA <=> 3-Oxochol-4-en-24-oyl-CoA + Propanoyl-CoA (R13467, EC 2.3.1.16). Catalysed by acetyl-CoA acyltransferase: XA26_42630, XA26_53060, XA26_53250, XA26_20050, XA26_25520, XA26_28200, XA26_42250, XA26_46290, XA26_47280.
* 3-Oxochol-4-en-24-oyl-CoA <=> 3-Oxochol-4,22-dien-24-oyl-CoA. 3-Oxochol-4-en-24-oyl-CoA + Acceptor <=> 3-Oxochol-4,22-dien-24-oyl-CoA + Reduced acceptor (R13468, EC 1.3.99.-). Catalysed by 3-oxochol-4-en-24-oyl-CoA dehydrogenase: XA26_53670.
* (22S)-Hydroxy-3-oxochol-4-en-24-oyl-CoA <=> 3,22-Dioxochol-4-en-24-oyl-CoA. (22S)-Hydroxy-3-oxochol-4-en-24-oyl-CoA + NAD+ <=> 3,22-Dioxochol-4-en-24-oyl-CoA + NADH + H+ (R13470, EC 1.1.1.-). Catalysed by (22S)-hydroxy-3-oxochol-4-en-24-oyl-CoA dehydrogenase: XA26_09420.
* 3,22-Dioxochol-4-en-24-oyl-CoA <=> 3-Oxopregnene-20-carboxyl-CoA. 3,22-Dioxochol-4-en-24-oyl-CoA + CoA <=> 3-Oxopregnene-20-carboxyl-CoA + Acetyl-CoA (R13471, EC 2.3.1.16). Catalysed by acetyl-CoA acyltransferase: XA26_42630, XA26_53060, XA26_53250, XA26_20050, XA26_25520, XA26_28200, XA26_42250, XA26_46290, XA26_47280.
* 3-Oxo-4,17-pregnadiene-20-carboxyl-CoA <=> 17-Hydroxy-3-oxo-4-pregnene-20-carboxyl-CoA. 3-Oxo-4,17-pregnadiene-20-carboxyl-CoA + H2O <=> 17-Hydroxy-3-oxo-4-pregnene-20-carboxyl-CoA (R13473, EC 4.2.1.-). Catalysed by 3-oxo-4,17-pregnadiene-20-carboxyl-CoA hydratase alpha subunit: igrD (XA26_53020); 3-oxo-4,17-pregnadiene-20-carboxyl-CoA hydratase beta subunit: igrE (XA26_53010).
* 17-Hydroxy-3-oxo-4-pregnene-20-carboxyl-CoA <=> Androstenedione. 17-Hydroxy-3-oxo-4-pregnene-20-carboxyl-CoA <=> Androstenedione + Propanoyl-CoA (R13474, EC 4.1.3.-). Catalysed by 17-hydroxy-3-oxo-4-pregnene-20-carboxyl-CoA lyase: igrF (XA26_53000).
* (2E)-3-[(3aS,4S,5R,7aS)-5-Hydroxy-7a-methyl-1-oxooctahydro-1H-inden-4-yl]prop-2-enoyl-CoA <=> 3-[(3aS,4S,5R,7aS)-5-Hydroxy-7a-methyl-1-oxooctahydro-1H-inden-4-yl]-3-hydroxypropanoyl-CoA. (2E)-3-[(3aS,4S,5R,7aS)-5-Hydroxy-7a-methyl-1-oxooctahydro-1H-inden-4-yl]prop-2-enoyl-CoA + H2O <=> 3-[(3aS,4S,5R,7aS)-5-Hydroxy-7a-methyl-1-oxooctahydro-1H-inden-4-yl]-3-hydroxypropanoyl-CoA (R13477, EC 4.2.1.-). Catalysed by enoyl-CoA hydratase: XA26_21810.
* 3-[(3aS,4S,5R,7aS)-5-Hydroxy-7a-methyl-1-oxooctahydro-1H-inden-4-yl]-3-oxopropanoyl-CoA <=> (3aS,4S,5R,7aS)-5-Hydroxy-7a-methyl-1-oxooctahydro-1H-indene-4-carboxyl-CoA + Acetyl-CoA. 3-[(3aS,4S,5R,7aS)-5-Hydroxy-7a-methyl-1-oxooctahydro-1H-inden-4-yl]-3-oxopropanoyl-CoA + CoA <=> (3aS,4S,5R,7aS)-5-Hydroxy-7a-methyl-1-oxooctahydro-1H-indene-4-carboxyl-CoA + Acetyl-CoA (R13479, EC 2.3.1.16). Catalysed by acetyl-CoA acyltransferase: XA26_42630, XA26_53060, XA26_53250, XA26_20050, XA26_25520, XA26_28200, XA26_42250, XA26_46290, XA26_47280.
* (3aS,4S,5R,7aS)-5-Hydroxy-7a-methyl-1-oxooctahydro-1H-indene-4-carboxyl-CoA <=> (7aS)-7a-Methyl-1,5-dioxo-2,3,5,6,7,7a-hexahydro-1H-indene-4-carboxyl-CoA (R13480). Catalysed by hydroxylacyl dehydrogenase: XA26_53320; acyl-CoA dehydrogenase: XA26_53170.
* (3R)-2-(2-carboxyethyl)-3-methyl-6-oxocyclohex-1-ene-1-carboxyl-CoA <=> 9-Carboxy-6-methyl-3,7-dioxononanoyl-CoA. (3R)-2-(2-carboxyethyl)-3-methyl-6-oxocyclohex-1-ene-1-carboxyl-CoA + H2O <=> 9-Carboxy-6-methyl-3,7-dioxononanoyl-CoA (R13482, EC 4.1.-.-). Catalysed by COCHEA-CoA hydrolase alpha subunit: XA26_53150; COCHEA-CoA hydrolase beta subunit: XA26_53160.
* 9-Carboxy-6-methyl-3,7-dioxononanoyl-CoA <=> 7-Carboxy-4-methyl-5-oxoheptanoyl-CoA. 9-Carboxy-6-methyl-3,7-dioxononanoyl-CoA + CoA <=> 7-Carboxy-4-methyl-5-oxoheptanoyl-CoA + Acetyl-CoA (R13483, EC 2.3.1.16). Catalysed by acetyl-CoA acyltransferase: XA26_42630, XA26_53060, XA26_53250, XA26_20050, XA26_25520, XA26_28200, XA26_42250, XA26_46290, XA26_47280.
* Guanidine <=> Carboxyguanidine. ATP + Guanidine + HCO3- <=> ADP + Orthophosphate + Carboxyguanidine (R13626, EC 6.3.4.26). Catalysed by urea/guanidine carboxylase: XA26_21590.
* Carboxyguanidine <=> Urea-1-carboxylate. Carboxyguanidine + H2O <=> Urea-1-carboxylate + Ammonia (R13628, EC 3.5.1.140). Catalysed by carboxyguanidine deiminase: XA26_21570; carboxyguanidine deiminase: XA26_21580.

## Other genes on the map
* XA26_11130: Alpha-methylacyl-CoA racemase [K01796; EC 5.1.99.4]
* XA26_46180: Alpha-methylacyl-CoA racemase [K01796; EC 5.1.99.4]
* XA26_49500: flavin-dependent oxidoreductase [K17228; EC 1.14.14.35]
* igrB (XA26_53040): IgrB [K22821; EC 1.3.99.-]
* igrC (XA26_53030): IgrC [K22822; EC 1.3.99.-]
* XA26_08830: Enoyl-CoA hydratase [K28218; EC 4.2.1.-]
* XA26_53370: Butyryl-CoA dehydrogenase [K28221; EC 1.3.99.-]
* XA26_53330: FadE30 [K28222; EC 1.3.99.-]
* XA26_53120: hypothetical protein [K28225; EC 1.1.-.-]
* XA26_53140: putative enoyl-CoA hydratase EchA20 [K28227; EC 4.1.-.-]
* XA26_53350: Acyl-CoA dehydrogenase, short-chain specific [K28230; EC 1.3.99.-]
* XA26_53360: Butyryl-CoA dehydrogenase [K28231; EC 1.3.99.-]
* XA26_09590: Enoyl-CoA hydratase [K28232; EC 4.2.1.-]
* XA26_42380: Enoyl-CoA hydratase [K28232; EC 4.2.1.-]

## Modules complete in this genome
* Ectoine biosynthesis, aspartate => ectoine (M00033)
* Pentose phosphate pathway, oxidative phase, glucose-6P => ribulose-5P (M00006)
* Pentose phosphate pathway, non-oxidative phase, fructose-6P => ribose-5P (M00007)
* Assimilatory sulfate reduction, sulfate => H2S (M00176)
* Trans-cinnamate degradation, trans-cinnamate => acetyl-CoA (M00545)
* Dissimilatory nitrate reduction, nitrate => ammonia (M00530)
* Phosphate acetyltransferase-acetate kinase pathway, acetyl-CoA => acetate (M00579)
* CAM (Crassulacean acid metabolism), dark (M00168)
* Methylcitrate cycle (M00982)

## Related pathways
* Glycolysis / Gluconeogenesis; Citrate cycle (TCA cycle); Pentose phosphate pathway; Fructose and mannose metabolism; Ascorbate and aldarate metabolism; Purine metabolism; Glycine, serine and threonine metabolism; Lysine biosynthesis; Lysine degradation; Tyrosine metabolism; Phenylalanine metabolism; Chlorocyclohexane and chlorobenzene degradation; Benzoate degradation; Fluorobenzoate degradation; Inositol phosphate metabolism; Pyruvate metabolism; Dioxin degradation; Xylene degradation; Toluene degradation; Chloroalkane and chloroalkene degradation; Naphthalene degradation; Aminobenzoate degradation; Glyoxylate and dicarboxylate metabolism; Nitrotoluene degradation; Styrene degradation; Methane metabolism; Carbon fixation by Calvin cycle; Other carbon fixation pathways; Vitamin B6 metabolism; Nicotinate and nicotinamide metabolism; Atrazine degradation; Limonene degradation; Pinene, camphor and geraniol degradation; Nitrogen metabolism; Sulfur metabolism; Caprolactam degradation; Steroid degradation
